Glycerolipid metabolism in an organism or community that the file does not name
Subsystem of SRR9220579.asm1 (Gibbons-Lab/2021_microbiome_course_data), a genome-scale metabolic model of an organism or community that the file does not name. It holds 3 reactions and 10 genes.
The model file names no subsystems; reactions are grouped by the subsystem or pathway that their identifiers have in BiGG, VMH, KEGG or MetaCyc, so a group may be only a fragment of its pathway.

reaction | equation | compartment | EC | gene rule | PMID
ALCD19y: Alcohol dehydrogenase  glycerol  NADP | D-Glyceraldehyde + H+ + NADPH ⇌ Glycerol + NADP+ | cytosol | 1.1.1.2, 1.1.1.21, 1.1.1.372, 1.1.1.72 | k141_477_19 or k141_697_58 or k141_71_13 or k141_784_28 or k141_944_11 or k141_953_24 | -
DHAK: Dihydroxyacetone kinase | ATP + Dihydroxyacetone → ADP + Dihydroxyacetone phosphate + H+ | cytosol | 2.7.1.29 | k141_1013_16 or k141_89_6 | -
GLYALDDr: D-Glyceraldehyde dehydrogenase | D-Glyceraldehyde + H2O + NAD+ → (R)-Glycerate + 2 H+ + NADH | cytosol | 1.2.1.3 | k141_944_13 or k141_97_42 | -

Genes: k141_477_19, k141_697_58, k141_71_13, k141_784_28, k141_944_11, k141_953_24, k141_1013_16, k141_89_6, k141_944_13, k141_97_42